Valine, leucine, and isoleucine metabolism in an organism or community that the file does not name
Subsystem of SRR9206077.asm1 (Gibbons-Lab/2021_microbiome_course_data), a genome-scale metabolic model of an organism or community that the file does not name. It holds 21 reactions and 21 genes.
The model file names no subsystems; reactions are grouped by the subsystem or pathway that their identifiers have in BiGG, VMH, KEGG or MetaCyc, so a group may be only a fragment of its pathway.

reaction | equation | compartment | EC | gene rule | PMID
Dihydroxy-acid dehydratase (2,3-dihydroxy-3-methylbutanoate) | (R)-2,3-Dihydroxy-3-methylbutanoate → 3-Methyl-2-oxobutanoate + H2O | cytosol | 4.2.1.9 | k141_26_197 | -
2-isopropylmalate synthase | 3-Methyl-2-oxobutanoate + Acetyl-CoA + H2O → 3-Carboxy-3-hydroxy-4-methylpentanoate + CoA + H+ | cytosol | 2.3.3.13 | k141_41_2 or k141_41_5 | -
2-isopropylmalate hydratase | 2-Isopropylmaleate + H2O ⇌ 3-Carboxy-3-hydroxy-4-methylpentanoate | cytosol | 4.2.1.33 | k141_41_3 or k141_41_4 or (k141_41_3 and k141_41_4) | -
Valine transaminase | 2-Oxoglutarate + L-Valine ⇌ 3-Methyl-2-oxobutanoate + L-Glutamate | cytosol | 2.6.1.42, 2.6.1.6 | k141_21_29 or k141_95_33 | -
Valine-pyruvate aminotransferase | 3-Methyl-2-oxobutanoate + L-Alanine ⇌ Pyruvate + L-Valine | cytosol | 2.6.1.66 | k141_28_32 | -
2-aceto-2-hydroxybutanoate synthase | 2-Oxobutanoate + H+ + Pyruvate → (S)-2-Aceto-2-hydroxybutanoate + CO2 | cytosol | 2.2.1.6 | k141_109_14 or k141_11_70 or k141_26_196 or k141_35_18 or (k141_11_70 and k141_26_196) or (k141_11_70 and k141_35_18) | -
Ketol-acid reductoisomerase (2-Acetolactate) | (S)-2-Aceto-2-hydroxybutanoate + H+ + NADPH ⇌ (R)-2,3-Dihydroxy-3-methylpentanoate + NADP+ | cytosol | 1.1.1.86 | k141_26_193 | -
Dihydroxy-acid dehydratase (2,3-dihydroxy-3-methylpentanoate) | (R)-2,3-Dihydroxy-3-methylpentanoate → (S)-3-Methyl-2-oxopentanoate + H2O | cytosol | 4.2.1.9 | k141_26_197 | -
Isoleucine transaminase | 2-Oxoglutarate + L-Isoleucine ⇌ (S)-3-Methyl-2-oxopentanoate + L-Glutamate | cytosol | 2.6.1.42 | k141_95_33 | -
Leucine transaminase | 2-Oxoglutarate + L-Leucine ⇌ 4-Methyl-2-oxopentanoate + L-Glutamate | cytosol | 2.6.1.42, 2.6.1.6, 2.6.1.67 | k141_95_33 | -
Leucine transaminase (irreversible) | 4-Methyl-2-oxopentanoate + L-Glutamate → 2-Oxoglutarate + L-Leucine | cytosol | 2.6.1.42, 2.6.1.6, 2.6.1.67 | k141_95_75 | -
Acetolactate synthase | H+ + 2 Pyruvate → (S)-2-Acetolactate + CO2 | cytosol | 2.2.1.6 | k141_109_14 or k141_11_70 or k141_26_196 or k141_35_18 or (k141_11_70 and k141_26_196) or (k141_11_70 and k141_35_18) | -
Ketol-acid reductoisomerase (2,3-dihydroxy-3-methylbutanoate) | (R)-2,3-Dihydroxy-3-methylbutanoate + NADP+ ⇌ (S)-2-Acetolactate + H+ + NADPH | cytosol | 1.1.1.383, 1.1.1.86 | k141_26_193 | -
IBHH | 2 methylbutyraldehyde + NADH ⇌ H+ + Isobutanol + NAD+ | cytosol | - | k141_147_28 | -
3-isopropylmalate dehydrogenase | 3-Carboxy-2-hydroxy-4-methylpentanoate + NAD+ → 3-Carboxy-4-methyl-2-oxopentanoate + H+ + NADH | cytosol | 1.1.1.85 | k141_26_190 or k141_41_6 | -
2-Oxo-4-methyl-3-carboxypentanoate decarboxylation | 3-Carboxy-4-methyl-2-oxopentanoate + H+ → 4-Methyl-2-oxopentanoate + CO2 | cytosol | 1.1.1.85 | k141_26_190 or k141_41_6 (can also be spontaneous) | -
3-isopropylmalate dehydratase | 3-Carboxy-2-hydroxy-4-methylpentanoate ⇌ 2-Isopropylmaleate + H2O | cytosol | 4.2.1.33 | k141_41_3 or k141_41_4 or (k141_41_3 and k141_41_4) | -
Isovaleryl CoA synthetase | 3-Methylbutanoic acid + ATP + CoA → AMP + Isovaleryl-CoA + Diphosphate | cytosol | - | k141_111_41 | -
MB2CFO | FAD + 2-methylbutanoyl-CoA → Trans-2-Methylbut-2-enoyl-CoA + FADH2 + 4 H+ | cytosol | - | k141_35_3 | -
L-threonine deaminase | L-Threonine → 2-Oxobutanoate + Ammonium | cytosol | 4.3.1.19 | k141_15_48 or k141_26_196 or k141_97_20 | -
Isoleucine biosynthesi step i | 2-Oxobutanoate + Hydroxy ethyl Thiamin diphosphate → (S)-2-Aceto-2-hydroxybutanoate + Thiamine diphosphate | cytosol | - | k141_26_196 | -